Path2Models BMID000000140715: genome-scale metabolic model of Mobiluncus curtisii (strain ATCC 43063 / DSM 2711 / V125)
Generated automatically from KEGG and MetaCyc with the SuBliMinaL Toolbox for the Path2Models project (PMID 24180668). The file also holds 1191 placeholder transport steps without genes, one for each metabolite, which are not listed.

The model has 1166 reactions, 2322 metabolites and 915 genes. Metabolites by compartment: intracellular 1145, extracellular 1144, biomass 33.
The model assigns no subsystems; reactions are grouped by the KEGG pathway of their KEGG reaction, so a group may be only a fragment of its pathway. Arrows are two-way because the pipeline did not curate directions.

Subsystems (reactions, genes):
- Reactions with no subsystem: 414, 313
- Purine metabolism: 79, 87
- Pyrimidine metabolism: 52, 50
- Arginine and proline metabolism: 37, 38
- Glycolysis / Gluconeogenesis: 36, 50
- Amino sugar and nucleotide sugar metabolism: 32, 46
- Pyruvate metabolism: 30, 37
- Cysteine and methionine metabolism: 26, 31
- Phenylalanine, tyrosine and tryptophan biosynthesis: 26, 23
- Citrate cycle (TCA cycle): 25, 30
- One carbon pool by folate: 25, 20
- Aminoacyl-tRNA biosynthesis: 25, 46
- Galactose metabolism: 24, 17
- Alanine, aspartate and glutamate metabolism: 24, 39
- Valine, leucine and isoleucine biosynthesis: 24, 20
- Pentose phosphate pathway: 23, 32
- Porphyrin and chlorophyll metabolism: 23, 26
- Folate biosynthesis: 21, 12
- Glycine, serine and threonine metabolism: 20, 37
- Starch and sucrose metabolism: 20, 22
- Carbon fixation pathways in prokaryotes: 20, 39
- Carbon fixation in photosynthetic organisms: 19, 28
- Nicotinate and nicotinamide metabolism: 19, 28
- Methane metabolism: 18, 47
- Terpenoid backbone biosynthesis: 18, 21
- Pantothenate and CoA biosynthesis: 17, 24
- Streptomycin biosynthesis: 17, 11
- Lysine biosynthesis: 16, 16
- Peptidoglycan biosynthesis: 16, 22
- Fructose and mannose metabolism: 15, 21
- Glyoxylate and dicarboxylate metabolism: 15, 20
- Ubiquinone and other terpenoid-quinone biosynthesis: 14, 15
- Nitrogen metabolism: 14, 21
- Glycerophospholipid metabolism: 13, 18
- Histidine metabolism: 12, 23
- Tyrosine metabolism: 11, 14
- Glycerolipid metabolism: 11, 13
- Valine, leucine and isoleucine degradation: 10, 8
- Vitamin B6 metabolism: 10, 8
- Phenylalanine metabolism: 9, 8
- Butanoate metabolism: 8, 24
- Propanoate metabolism: 7, 9
- Selenocompound metabolism: 7, 7
- D-Glutamine and D-glutamate metabolism: 6, 15
- Thiamine metabolism: 6, 4
- Steroid degradation: 6, 1
- Pentose and glucuronate interconversions: 5, 10
- Glutathione metabolism: 5, 5
- C5-Branched dibasic acid metabolism: 5, 9
- Dioxin degradation: 5, 1
- Biosynthesis of unsaturated fatty acids: 5, 4
- Tryptophan metabolism: 5, 3
- Polyketide sugar unit biosynthesis: 4, 8
- Sphingolipid metabolism: 4, 3
- Lipoic acid metabolism: 4, 2
- Xylene degradation: 4, 1
- Glucosinolate biosynthesis: 3, 2
- Lysine degradation: 3, 3
- Tropane, piperidine and pyridine alkaloid biosynthesis: 3, 2
- Taurine and hypotaurine metabolism: 3, 6
- Polycyclic aromatic hydrocarbon degradation: 3, 2
- Riboflavin metabolism: 3, 2
- Fatty acid degradation: 3, 6
- Styrene degradation: 3, 1
- Cyanoamino acid metabolism: 2, 2
- Sulfur metabolism: 2, 4
- Penicillin and cephalosporin biosynthesis: 2, 4
- Novobiocin biosynthesis: 2, 4
- Isoquinoline alkaloid biosynthesis: 2, 2
- D-Alanine metabolism: 2, 4
- Chloroalkane and chloroalkene degradation: 2, 1
- Glycosphingolipid biosynthesis - ganglio series: 2, 1
- Glycosaminoglycan degradation: 2, 1
- Benzoate degradation: 2, 1
- Aminobenzoate degradation: 2, 1
- Inositol phosphate metabolism: 1, 2
- Biosynthesis of siderophore group nonribosomal peptides: 1, 2
- Butirosin and neomycin biosynthesis: 1, 1
- Biosynthesis of vancomycin group antibiotics: 1, 2
- Toluene degradation: 1, 1
- Nitrotoluene degradation: 1, 5
- beta-Alanine metabolism: 1, 2
- Fatty acid elongation: 1, 3
- Fatty acid biosynthesis: 1, 3
- Ether lipid metabolism: 1, 1
- Zeatin biosynthesis: 1, 1
- N-Glycan biosynthesis: 1, 1
- Ethylbenzene degradation: 1, 1
- Biosynthesis of ansamycins: 1, 3
- Chlorocyclohexane and chlorobenzene degradation: 1, 1
- Ascorbate and aldarate metabolism: 1, 2
- Steroid hormone biosynthesis: 1, 1
- Benzoxazinoid biosynthesis: 1, 1
- Sesquiterpenoid and triterpenoid biosynthesis: 1, 0
- Insect hormone biosynthesis: 1, 0

Biomass reaction BIOMASS_REACTION: glycine + L-tyrosine zwitterion + L-aspartate(1-) + L-lysinium(1+) + L-threonine zwitterion + L-isoleucine zwitterion + L-leucine zwitterion + L-valine zwitterion + L-argininium(1+) + L-asparagine zwitterion + glutamate(1-) + L-glutamine zwitterion + L-proline + L-histidine zwitterion + L-alanine zwitterion + L-serine + L-cysteine zwitterion + L-methionine zwitterion + L-phenylalanine + L-tryptophan zwitterion + AMP + GMP(3-) + CMP + UMP(2-) + dAMP + dGMP(2-) + dCMP(2-) + dTMP + glycogen + ATP => ADP + phosphate + biomass